Membrane Lipid Metabolism in Escherichia coli str. K-12 substr. MG1655
Subsystem of iJO1366_ENGINEERED (hscotthinton/COBRApy-based_Metabolic_Modeling_Course), a genome-scale metabolic model of Escherichia coli str. K-12 substr. MG1655. It holds 41 reactions and 15 genes.

1. acetyl-CoA acyltransferase (hexadecanoyl-CoA), (r) (ACACT8r)
   CoA + 3-Oxooctadecanoyl-CoA => Acetyl-CoA + Palmitoyl-CoA (n-C16:0CoA)  (cytoplasm)
   Genes: fadI [b2342] or fadA [b3845]

2. acetyl-CoA C-acetyltransferase (ACACT1r), EC 2.3.1.9
   2 Acetyl-CoA => Acetoacetyl-CoA + CoA  (cytoplasm)
   Genes: atoB [b2224] or fadI [b2342] or fadA [b3845]

3. 3-hydroxyacyl-CoA dehydrogenase (acetoacetyl-CoA) (HACD1), EC 1.1.1.35
   NADH + H+ + Acetoacetyl-CoA => (S)-3-Hydroxybutanoyl-CoA + NAD+  (cytoplasm)
   Genes: fadB [b3846] or fadJ [b2341]

4. 3-hydroxyacyl-CoA dehydratase (3-hydroxybutanoyl-CoA) (ECOAH1), EC 4.2.1.150, 4.2.1.17, 4.2.1.55
   (S)-3-Hydroxybutanoyl-CoA => Crotonoyl-CoA + H2O  (cytoplasm)
   Genes: fadB [b3846] or fadJ [b2341]

5. acetyl-CoA C-acyltransferase (butanoyl-CoA) (r) (ACACT2r), EC 2.3.1.16, 2.3.1.9
   Butanoyl-CoA + Acetyl-CoA => 3-Oxohexanoyl-CoA + CoA  (cytoplasm)
   Genes: fadI [b2342] or fadA [b3845]

6. 3-hydroxyacyl-CoA dehydrogenase (3-oxohexanoyl-CoA) (HACD2), EC 1.1.1.211, 1.1.1.35
   3-Oxohexanoyl-CoA + H+ + NADH => NAD+ + (S)-3-Hydroxyhexanoyl-CoA  (cytoplasm)
   Genes: fadB [b3846] or fadJ [b2341]

7. 3-hydroxyacyl-CoA dehydratase (3-hydroxyhexanoyl-CoA) (ECOAH2), EC 4.2.1.17, 4.2.1.74
   (S)-3-Hydroxyhexanoyl-CoA => H2O + trans-Hex-2-enoyl-CoA  (cytoplasm)
   Genes: fadB [b3846] or fadJ [b2341]

8. acetyl-CoA C-acyltransferase (hexanoyl-CoA) (r) (ACACT3r), EC 2.3.1.9
   Hexanoyl-CoA (n-C6:0CoA) + Acetyl-CoA => CoA + 3-Oxooctanoyl-CoA  (cytoplasm)
   Genes: fadI [b2342] or fadA [b3845]

9. 3-hydroxyacyl-CoA dehydrogenase (3-oxooctanoyl-CoA) (HACD3), EC 1.1.1.211, 1.1.1.35
   NADH + 3-Oxooctanoyl-CoA + H+ => NAD+ + (S)-3-Hydroxyoctanoyl-CoA  (cytoplasm)
   Genes: fadB [b3846] or fadJ [b2341]

10. 3-hydroxyacyl-CoA dehydratase (3-hydroxyoctanoyl-CoA) (ECOAH3), EC 4.2.1.17, 4.2.1.74
   (S)-3-Hydroxyoctanoyl-CoA => trans-Oct-2-enoyl-CoA + H2O  (cytoplasm)
   Genes: fadB [b3846] or fadJ [b2341]

11. acetyl-CoA C-acyltransferase (octanoyl-CoA) (r) (ACACT4r), EC 2.3.1.16, 2.3.1.9
   Acetyl-CoA + Octanoyl-CoA (n-C8:0CoA) => CoA + 3-Oxodecanoyl-CoA  (cytoplasm)
   Genes: fadI [b2342] or fadA [b3845]

12. 3-hydroxyacyl-CoA dehydrogenase (3-oxodecanoyl-CoA) (HACD4), EC 1.1.1.211, 1.1.1.35
   3-Oxodecanoyl-CoA + H+ + NADH => (S)-3-Hydroxydecanoyl-CoA + NAD+  (cytoplasm)
   Genes: fadB [b3846] or fadJ [b2341]

13. 3-hydroxyacyl-CoA dehydratase (3-hydroxydecanoyl-CoA) (ECOAH4), EC 4.2.1.17, 4.2.1.74
   (S)-3-Hydroxydecanoyl-CoA => trans-Dec-2-enoyl-CoA + H2O  (cytoplasm)
   Genes: fadB [b3846] or fadJ [b2341]

14. acetyl-CoA C-acyltransferase (decanoyl-CoA) (r) (ACACT5r), EC 2.3.1.9
   Decanoyl-CoA (n-C10:0CoA) + Acetyl-CoA => 3-Oxododecanoyl-CoA + CoA  (cytoplasm)
   Genes: fadI [b2342] or fadA [b3845]

15. 3-hydroxyacyl-CoA dehydrogenase (3-oxododecanoyl-CoA) (HACD5), EC 1.1.1.211, 1.1.1.35
   NADH + 3-Oxododecanoyl-CoA + H+ => NAD+ + (S)-3-Hydroxydodecanoyl-CoA  (cytoplasm)
   Genes: fadB [b3846] or fadJ [b2341]

16. 3-hydroxyacyl-CoA dehydratase (3-hydroxydodecanoyl-CoA) (ECOAH5), EC 4.2.1.17, 4.2.1.74
   (S)-3-Hydroxydodecanoyl-CoA => H2O + trans-Dodec-2-enoyl-CoA  (cytoplasm)
   Genes: fadB [b3846] or fadJ [b2341]

17. acetyl-CoA C-acyltransferase (dodecanoyl-CoA) (r) (ACACT6r), EC 2.3.1.16, 2.3.1.9
   Acetyl-CoA + Dodecanoyl-CoA (n-C12:0CoA) => 3-Oxotetradecanoyl-CoA + CoA  (cytoplasm)
   Genes: fadI [b2342] or fadA [b3845]

18. 3-hydroxyacyl-CoA dehydrogenase (3-oxotetradecanoyl-CoA) (HACD6), EC 1.1.1.211, 1.1.1.35
   H+ + 3-Oxotetradecanoyl-CoA + NADH => NAD+ + (S)-3-Hydroxytetradecanoyl-CoA  (cytoplasm)
   Genes: fadB [b3846] or fadJ [b2341]

19. 3-hydroxyacyl-CoA dehydratase (3-hydroxytetradecanoyl-CoA) (ECOAH6), EC 4.2.1.17, 4.2.1.74
   (S)-3-Hydroxytetradecanoyl-CoA => H2O + trans-Tetradec-2-enoyl-CoA  (cytoplasm)
   Genes: fadB [b3846] or fadJ [b2341]

20. acetyl-CoA C-acyltransferase (tetradecanoyl-CoA) (r) (ACACT7r), EC 2.3.1.155, 2.3.1.16, 2.3.1.9
   Tetradecanoyl-CoA (n-C14:0CoA) + Acetyl-CoA => 3-Oxohexadecanoyl-CoA + CoA  (cytoplasm)
   Genes: fadI [b2342] or fadA [b3845]

21. 3-hydroxyacyl-CoA dehydrogenase (3-oxohexadecanoyl-CoA) (HACD7), EC 1.1.1.211, 1.1.1.35
   NADH + H+ + 3-Oxohexadecanoyl-CoA => NAD+ + (S)-3-Hydroxyhexadecanoyl-CoA  (cytoplasm)
   Genes: fadB [b3846] or fadJ [b2341]

22. 3-hydroxyacyl-CoA dehydratase (3-hydroxyhexadecanoyl-CoA) (ECOAH7), EC 4.2.1.17, 4.2.1.74
   (S)-3-Hydroxyhexadecanoyl-CoA => H2O + trans-Hexadec-2-enoyl-CoA  (cytoplasm)
   Genes: fadB [b3846] or fadJ [b2341]

23. acetyl-CoA carboxylase (ACCOAC), EC 6.4.1.2
   Acetyl-CoA + Bicarbonate + ATP => Phosphate + H+ + ADP + Malonyl-CoA  (cytoplasm)
   Genes: accA [b0185] and accD [b2316] and accB [b3255] and accC [b3256]

24. Malonyl-CoA-ACP transacylase (MCOATA), EC 2.3.1.-, 2.3.1.0, 2.3.1.39
   acyl carrier protein + Malonyl-CoA => CoA + Malonyl-[acyl-carrier protein]  (cytoplasm)
   Genes: acpP [b1094] and fabD [b1092]

25. beta-ketoacyl-ACP synthase (KAS14), EC 2.3.1.-, 2.3.1.179, 2.3.1.180
   H+ + Acetyl-ACP + Malonyl-[acyl-carrier protein] => CO2 + acyl carrier protein + Acetoacetyl-ACP  (cytoplasm)
   Genes: fabB [b2323] or fabF [b1095]

26. Acetyl-CoA ACP transacylase (ACOATA), EC 2.3.1.-, 2.3.1.179, 2.3.1.180
   acyl carrier protein + Acetyl-CoA => Acetyl-ACP + CoA  (cytoplasm)
   Genes: acpP [b1094] and fabH [b1091]

27. beta-ketoacyl-ACP synthase (2) (KAS15), EC 2.3.1.180
   H+ + Acetyl-CoA + Malonyl-[acyl-carrier protein] => CO2 + Acetoacetyl-ACP + CoA  (cytoplasm)
   Genes: fabH [b1091]

28. Malonyl-ACP decarboxylase (MACPD), EC 2.3.1, 4.1.1.87
   Malonyl-[acyl-carrier protein] + H+ => CO2 + Acetyl-ACP  (cytoplasm)
   Genes: fabB [b2323]

29. acyl-CoA dehydrogenase (hexadecanoyl-CoA) (ACOAD7f), EC 1.3.3.6, 1.3.8.7, 1.3.8.8
   FAD + Palmitoyl-CoA (n-C16:0CoA) => FADH2 + trans-Hexadec-2-enoyl-CoA  (cytoplasm)
   Genes: fadE [b0221]

30. acyl-CoA dehydrogenase (butanoyl-CoA) (ACOAD1f), EC 1.3.3.6, 1.3.8.1, 1.3.8.7
   FAD + Butanoyl-CoA => Crotonoyl-CoA + FADH2  (cytoplasm)
   Genes: fadE [b0221]

31. acyl-CoA dehydrogenase (hexanoyl-CoA) (ACOAD2f), EC 1.3.99.3
   FAD + Hexanoyl-CoA (n-C6:0CoA) => FADH2 + trans-Hex-2-enoyl-CoA  (cytoplasm)
   Genes: fadE [b0221]

32. acyl-CoA dehydrogenase (octanoyl-CoA) (ACOAD3f), EC 1.3.3.6, 1.3.8.7, 1.3.8.8
   FAD + Octanoyl-CoA (n-C8:0CoA) => FADH2 + trans-Oct-2-enoyl-CoA  (cytoplasm)
   Genes: fadE [b0221]

33. acyl-CoA dehydrogenase (decanoyl-CoA) (ACOAD4f), EC 1.3.99.3
   FAD + Decanoyl-CoA (n-C10:0CoA) => trans-Dec-2-enoyl-CoA + FADH2  (cytoplasm)
   Genes: fadE [b0221]

34. acyl-CoA dehydrogenase (dodecanoyl-CoA) (ACOAD5f), EC 1.3.3.6, 1.3.8.7, 1.3.8.8
   FAD + Dodecanoyl-CoA (n-C12:0CoA) => trans-Dodec-2-enoyl-CoA + FADH2  (cytoplasm)
   Genes: fadE [b0221]

35. acyl-CoA dehydrogenase (tetradecanoyl-CoA) (ACOAD6f), EC 1.3.3.6, 1.3.8.7, 1.3.8.8
   FAD + Tetradecanoyl-CoA (n-C14:0CoA) => FADH2 + trans-Tetradec-2-enoyl-CoA  (cytoplasm)
   Genes: fadE [b0221]

36. acyl-CoA dehydrogenase (octadecanoyl-CoA) (ACOAD8f)
   FAD + Stearoyl-CoA (n-C18:0CoA) => FADH2 + trans-Octadec-2-enoyl-CoA  (cytoplasm)
   Genes: fadE [b0221]

37. 3-cis-2-trans-enoyl-CoA isomerase (CTECOAI6), EC 5.3.3.8
   Tetradecenoyl-CoA (n-C14:1CoA) => trans-Tetradec-2-enoyl-CoA  (cytoplasm)
   Genes: fadB [b3846]

38. 3-cis-2-trans-enoyl-CoA isomerase (CTECOAI7), EC 5.3.3.8
   Hexadecenoyl-CoA (n-C16:1CoA) => trans-Hexadec-2-enoyl-CoA  (cytoplasm)
   Genes: fadB [b3846]

39. 3-cis-2-trans-enoyl-CoA isomerase (CTECOAI8), EC 5.3.3.8
   Octadecenoyl-CoA (n-C18:1CoA) => trans-Octadec-2-enoyl-CoA  (cytoplasm)
   Genes: fadB [b3846]

40. 3-hydroxyacyl-CoA dehydrogenase (3-oxooctadecanoyl-CoA), peroxisomal (HACD8), EC 1.1.1.35
   3-Oxooctadecanoyl-CoA + H+ + NADH => NAD+ + (S)-3-Hydroxyoctadecanoyl-CoA  (cytoplasm)
   Genes: fadB [b3846] or fadJ [b2341]

41. 3-hydroxyacyl-CoA dehydratase (3-hydroxyoctadecanoyl-CoA) (ECOAH8), EC 4.2.1.134, 4.2.1.17
   (S)-3-Hydroxyoctadecanoyl-CoA => trans-Octadec-2-enoyl-CoA + H2O  (cytoplasm)
   Genes: fadB [b3846] or fadJ [b2341]

Genes: atoB, fadI, fadA, accA, accD, accB, accC, fadE, acpP, fabH, fadB, fadJ, fabB, fabF, fabD